SRR9205539.asm1 (Gibbons-Lab/2021_microbiome_course_data), a genome-scale metabolic model of an organism or community that the file does not name: subsystems with one or two reactions
The model file names no subsystems; reactions are grouped by the subsystem or pathway that their identifiers have in BiGG, VMH, KEGG or MetaCyc, so a group may be only a fragment of its pathway.

- H+ + L-Lactaldehyde + NADPH ⇌ 1,3-Propanediol + NADP+ in the cytosol. 1,3-propanediol dehydrogenase, encoded by k141_73_16.
- D-Mannose ⇌ D-Glucose in the cytosol. Manose epimerase, no gene assigned.
Subsystem: Alternate Carbon

- 2-Dehydropantoate ⇌ 3-Methyl-2-oxobutanoate + Formaldehyde in the cytosol. 2-dehydropantoate formaldehyde-lyase (3-methyl-2-oxobutanoate-forming) (EC 2.1.2.11, 4.1.2.12), encoded by k141_72_16.
- Beta-Alanine + ATP + (R)-Pantoate → AMP + H+ + (R)-Pantothenate + Diphosphate in the cytosol. Pantoate---beta-alanine ligase (EC 6.3.2.1), encoded by k141_73_57.
Subsystem: Pantothenate and CoA biosynthesis

- 4-Aminobutanal + H2O + NADP+ ⇌ 4-Aminobutanoate + 2 H+ + NADPH in the cytosol. 4-Aminobutyraldehyde:NAD+ oxidoreductase (EC 1.2.1.3), no gene assigned.
Subsystem: Urea cycle and metabolism of amino groups

- 4-Aminobenzoate [cytosol] ⇌ 4-Aminobenzoate [extracellular space]. 4 Aminobenzoate mitochondrial transport via diffusion, no gene assigned.
- Isobutanol [cytosol] → Isobutanol [extracellular space]. IBTOLt, no gene assigned.
Subsystem: Transport of unknown mechanism

- Acetoacetyl-CoA + H+ + NADPH ⇌ (R)-3-Hydroxybutyryl-CoA + NADP+ in the cytosol. Acetoacetyl CoA reductase (EC 1.1.1.36), encoded by k141_51_57.
Subsystem: PHB byosynthesis

- N-Acetyl-D-glucosamine 6-phosphate ⇌ N-Acetyl-D-glucosamine 1-phosphate in the cytosol. Phosphoacetylglucosamine mutase (EC 5.4.2.3), no gene assigned.
Subsystem: Aminosugars metabolism

- R Acetoin + CoA + NAD+ → Acetaldehyde + Acetyl-CoA + H+ + NADH in the cytosol. Acetoin dehydrogenase, encoded by k141_69_171.
Subsystem: Alternate Carbon, Butanediol Metabolism

- O Acetyl L homoserine + Hydrogen sulfide → Acetate + L-Homocysteine + H+ in the cytosol. O-aceytlhomoserine thiol lyase, encoded by k141_69_125.
Subsystem: Amino acid metabolism: Cysteine and Methionine metabolism

- 5-amino-1-(5-phospho-D-ribosyl)imidazole + CO2 ⇌ 5-amino-1-(5-phospho-D-ribosyl)imidazole-4-carboxylate + H+ in the cytosol. Phosphoribosylaminoimidazole carboxylase (EC 4.1.1.21), encoded by k141_14_21 or k141_14_22 or (k141_14_21 and k141_14_22).
Subsystem: IMP Biosynthesis

- D-Glyceraldehyde + H+ + NADPH ⇌ Glycerol + NADP+ in the cytosol. Alcohol dehydrogenase  glycerol  NADP (EC 1.1.1.2, 1.1.1.21, 1.1.1.372, 1.1.1.72), encoded by k141_22_136 or k141_43_95 or k141_63_254.
Subsystem: Glycerolipid metabolism

- 2-Demethylmenaquinone 8 + S-Adenosyl-L-methionine + H+ → S-Adenosyl-L-homocysteine + Menaquinol 8 in the cytosol. S-adenosylmethione:2-demthylmenaquinone methyltransferase (menaquinone 8), encoded by k141_63_62.
Subsystem: Ubiquinone Biosynthesis

- L-Carnosine + H2O → Beta-Alanine + L-Histidine in the cytosol. Nalpha-(beta-alanyl)-L-histidine hydrolase IR, encoded by k141_69_20 or k141_69_232 or k141_72_45.
- Beta-Alanine + Pyruvate ⇌ L-Alanine + Malonate semialdehyde in the cytosol. B alanine pyruvate aminotransferase (EC 2.6.1.18), no gene assigned.
Subsystem: beta-Alanine metabolism

- ATP + H+ + Pantetheine 4'-phosphate → Dephospho-CoA + Diphosphate in the cytosol. ATP:pantetheine-4'-phosphate adenylyltransferase (EC 2.7.7.3), encoded by k141_26_53.
Subsystem: Cofactor and Prosthetic Group Biosynthesis, Pantothenate and CoA Biosynthesis

- Adenosine 5'-phosphosulfate + Reduced thioredoxin → AMP + 2 H+ + Sulfite + Oxidized thioredoxin in the cytosol. Adenosine 5'-phosphosulfate reductase; (EC 1.8.4.10), encoded by k141_69_36.
- Methanethiol + 3 H2O + 3 NADP+ ⇌ 4 H+ + Methanesulfonate + 3 NADPH in the cytosol. Metanesulfonate reductase  NADPH2 (EC 1.8.2.2), no gene assigned.
Subsystem: Sulfur metabolism

- L-Arginine + H2O → Ornithine + Urea in the cytosol. Arginase (EC 3.5.3.1), encoded by k141_22_42.
Subsystem: Urea cycle/amino group metabolism

- L-Aspartate + NAD+ → 2 H+ + Iminoaspartate + NADH in the cytosol. L-aspartate oxidase (EC 1.4.1.21), encoded by k141_39_295.
- L-Aspartate + NADP+ → 2 H+ + Iminoaspartate + NADPH in the cytosol. L-aspartate oxidase (EC 1.4.1.21), encoded by k141_39_295.
Subsystem: Nicotinate and nicotinamide metabolism

- Cellobiose + H2O → 2 D-Glucose in the periplasm. Beta glucosidase  periplasmic, encoded by k141_39_175.
Subsystem: Cell Envelope Biosynthesis, Cellulose Metabolism

- 2 Hydrogen peroxide → 2 H2O + O2 in the cytosol. Catalase (EC 1.11.1.21, 1.11.1.6), encoded by k141_63_51 or k141_72_55.
- 2 H+ + 2 Superoxide anion → Hydrogen peroxide + O2 in the cytosol. Superoxide dismutase (EC 1.15.1.1), encoded by k141_39_356.
Subsystem: ROS Detoxification

- Choline + NAD+ → Betaine aldehyde + H+ + NADH in the cytosol. Choline dehydrogenase (EC 1.1.1.1), encoded by k141_22_136 or k141_63_254.
Subsystem: Other Amino Acid Metabolism

- Choline + FAD → Betaine aldehyde + FADH2 in the cytosol. Choline dehydrogenase  FAD dependent (EC 1.1.99.1), encoded by k141_63_254.
Subsystem: Other function

- 2 H+ [cytosol] + Menaquinol 7 [cytosol] + 0.5 O2 [cytosol] → H2O [cytosol] + 2 H+ [extracellular space] + Menaquinone 7 [cytosol]. Menaquinol oxidase  71 protons, encoded by k141_22_78 or (k141_22_77 and k141_22_78).
Subsystem: Membrane bioenergetics

- FADH2 + Menaquinone 8 → FAD + Menaquinol 8 in the cytosol. Menaquinone:FAD oxidoreductase, encoded by k141_35_50 or (k141_35_50 and k141_35_51).
- Hydrogen [cytosol] + 2 H+ [cytosol] + Menaquinone 8 [cytosol] → 2 H+ [extracellular space] + Menaquinol 8 [cytosol]. Hydrogenase (menaquinone8: 2 protons), encoded by k141_9_55.
Subsystem: Energy Metabolism

- Farnesyl diphosphate + Isopentenyl diphosphate → Geranylgeranyl diphosphate + Diphosphate in the cytosol. Farnesyltranstransferase (EC 2.5.1.29), encoded by k141_39_37 or k141_52_15 or k141_63_169.
Subsystem: Cholesterol metabolism

- Beta-1,3/1,4-glucan (Barley, n=4, Glc beta1->3,4 Glc) + 3 H2O → 4 D-Glucose in the cytosol. Glucan hydrolysis by beta-1,4- and beta-1,3 glucosidase, encoded by k141_39_175 or k141_5_68.
- Beta-1,3/1,4-glucan (Barley, n=6, Glc beta1->3,4 Glc) + 5 H2O → 6 D-Glucose in the cytosol. Glucan hydrolysis by beta-1,4- and beta-1,3 glucosidase, encoded by k141_39_175 or k141_5_68.
Subsystem: Glucan Metabolism

- 4-Aminobutanoate [cytosol] + L-Glutamate [extracellular space] ⇌ 4-Aminobutanoate [extracellular space] + L-Glutamate [cytosol]. 4-aminobutyrate/glutamate antiport, encoded by k141_20_22.
Subsystem: Putative Transporters

- Glyoxylate + H+ + NADH → Glycolate + NAD+ in the cytosol. Glycolate dehydrogenase (NAD) (EC 1.1.1.26, 1.1.1.29, 1.1.1.79), encoded by k141_57_30.
Subsystem: Glyoxylate Metabolism

- Glyoxylate + H+ + NADH + Ammonium → Glycine + H2O + NAD+ in the cytosol. Gylcine dehydrogenase (deamidating), encoded by k141_69_228.
Subsystem: Photorespiration/Glyoxylate Degredation

- 2 Reduced glutathione + Hydrogen peroxide → Oxidized glutathione + 2 H2O in the cytosol. Glutathione peridoxase (EC 1.11.1.9), encoded by k141_39_41 or k141_69_152.
Subsystem: Glutathione metabolism

- All trans Hexaprenyl diphosphate + Isopentenyl diphosphate → All-trans-Heptaprenyl diphosphate + Diphosphate in the cytosol. Trans-hexaprenyltranstransferase (EC 2.5.1.-), encoded by k141_63_169.
Subsystem: Teichoic acid biosynthesis

- Mercaptopyruvate + Sulfite → Pyruvate + Thiosulfate in the cytosol. 3-Mercaptopyruvate:Cyanide Sulfurtransferase, no gene assigned.
Subsystem: Sulfite metabolism

- Isocitrate + NAD+ ⇌ 2-Oxoglutarate + CO2 + NADH in the cytosol. Isocitrate dehydrogenase (NAD) (EC 1.1.1.286, 1.1.1.41), encoded by k141_53_28.
Subsystem: Citrate cycle (TCA cycle)

- Acetyl-CoA + 20 H+ + 7 Malonyl CoA + 14 NADPH → 7 CO2 + 8 CoA + 6 H2O + Hexadecanoate (n-C16:0) + 14 NADP+ in the cytosol. B-ketoacyl synthetase (palmitate, n-C16:0) (EC 2.3.1.41, 2.3.1.85), encoded by (k141_20_33 and k141_8_8) or (k141_51_57 and k141_73_127 and k141_8_8) or (k141_20_33 and k141_51_57 and k141_63_64 and k141_73_127 and k141_8_8).
Subsystem: Fatty acid elongation

- H2O + Laminaribiose → 2 D-Glucose in the cytosol. Laminaribiase, encoded by k141_39_175 or k141_5_68.
Subsystem: Laminarine Metabolism

- L-Lysine ⇌ D-Lysine in the cytosol. Lysine racemase (EC 5.1.1.5, 5.1.1.9), encoded by k141_5_40.
Subsystem: Lysine metabolism

- H2O + Mannotriose (beta-1,4) → D-Mannose + Mannobiose (beta-1,4) in the cytosol. Mannase, encoded by k141_46_25.
- H2O + Mannobiose (beta-1,4) → 2 D-Mannose in the cytosol. Mannase, encoded by k141_46_25.
Subsystem: Mannan Metabolism

- 2-C-methyl-D-erythritol 4-phosphate + CTP + H+ → 4-(cytidine 5'-diphospho)-2-C-methyl-D-erythritol + Diphosphate in the cytosol. 2-C-methyl-D-erythritol 4-phosphate cytidylyltransferase, encoded by k141_73_64.
Subsystem: Cofactor and Prosthetic Group Biosynthesis, Terpenoid backbone biosynthesis

- D-Glucose 6-phosphate → 1D-myo-Inositol 1-phosphate in the cytosol. Myo Inositol 1 phosphate synthase (EC 5.5.1.4), no gene assigned.
Subsystem: Inositol phosphate metabolism

- 2 H+ + 5,10-Methylenetetrahydrofolate + NADPH → 5-Methyltetrahydrofolate + NADP+ in the cytosol. 5, 10 methylenetetrahydrofolate reductase NADPH (EC 1.5.1.20), encoded by k141_58_46 or k141_58_47.
Subsystem: Cofactor biosynthesis: Folate biosynthesis

- H+ + Ammonia ⇌ Ammonium in the cytosol. Ammomnium proton dissociation, spontaneous (no gene).
Subsystem: Other

- Nitrate [extracellular space] ⇌ Nitrate [cytosol]. Nitrate transport, extracellular, no gene assigned.
Subsystem: NO3 transport

- ATP + H2O → ADP + H+ + Phosphate in the cytosol. Nucleoside-triphosphatase (ATP) (EC 3.6.1.15, 3.6.1.3, 3.6.1.5, 3.6.1.8, 3.6.3.1, 3.6.3.10, 3.6.3.11, 3.6.3.12, 3.6.3.14, 3.6.3.15, 3.6.3.16, 3.6.3.17, 3.6.3.18, 3.6.3.19, 3.6.3.2, 3.6.3.20, 3.6.3.21, 3.6.3.22, 3.6.3.23, 3.6.3.24, 3.6.3.25, 3.6.3.26, 3.6.3.27, 3.6.3.28, 3.6.3.29, 3.6.3.3, 3.6.3.30, 3.6.3.31, 3.6.3.32, 3.6.3.33, 3.6.3.34, 3.6.3.35, 3.6.3.36, 3.6.3.37, 3.6.3.38, 3.6.3.39, 3.6.3.4, 3.6.3.40, 3.6.3.41, 3.6.3.42, 3.6.3.43, 3.6.3.44, 3.6.3.46, 3.6.3.47, 3.6.3.48, 3.6.3.49, 3.6.3.5, 3.6.3.50, 3.6.3.51, 3.6.3.52, 3.6.3.53, 3.6.3.54, 3.6.3.6, 3.6.3.7, 3.6.3.8, 3.6.3.9, 3.6.4.1, 3.6.4.10, 3.6.4.11, 3.6.4.12, 3.6.4.13, 3.6.4.2, 3.6.4.3, 3.6.4.4, 3.6.4.5, 3.6.4.6, 3.6.4.7, 3.6.4.8, 3.6.4.9), encoded by k141_35_104 or k141_39_64.
- ATP + H2O → ADP + H+ + Phosphate in the cytosol. ATP maintenance requirement (EC 3.6.1.15, 3.6.1.3, 3.6.1.5), no gene assigned.
Subsystem: Biomass and maintenance functions

- Nitrate + Reduced thioredoxin → H2O + Nitrite + Oxidized thioredoxin in the cytosol. NTRARz, encoded by k141_39_41.
Subsystem: Nitrite metabolism

- All-trans-Heptaprenyl diphosphate + Isopentenyl diphosphate → All-trans-Octaprenyl diphosphate + Diphosphate in the cytosol. R05611, no gene assigned.
Subsystem: Ubiquinone and other terpenoid-quinone biosynthesis

- 2-Oxoglutarate + Pyridoxamine 5'-phosphate → D-Glutamate + Pyridoxal 5'-phosphate in the cytosol. P52O, no gene assigned.
Subsystem: Vitamin B6 metabolism

- H+ + Lipoamide + Pyruvate → S-Acetyldihydrolipoamide + CO2 in the cytosol. Pyruvate dehydrogenase (lipoamide) (EC 1.2.4.1), encoded by k141_69_171.
- S-Acetyldihydrolipoamide + CoA ⇌ Acetyl-CoA + Dihydrolipoamide in the cytosol. Pyruvate dehydrogenase (dihydrolipoamide) reversible (EC 2.3.1.12, 2.3.1.168), no gene assigned.
Subsystem: Gluconeogenesis

- H2O + Phenethylamine + Pyrroloquinoline-quinone → Ammonium + Phenylacetaldehyde + Reduced pyrroloquinoline-quinone in the periplasm. Phenethylamine pqq  oxidoreductase  deaminating, no gene assigned.
Subsystem: Aromatic Compounds Degradation, Phenylacetyl CoA Catabolom

- D-4'-Phosphopantothenate + CTP + L-Cysteine → N-((R)-4-Phosphopantothenoyl)-L-cysteine + CDP + H+ + Phosphate in the cytosol. Phosphopantothenate-cysteine ligase (EC 6.3.2.5), encoded by k141_39_313.
Subsystem: Vitamins and Cofactor Biosynthesis

- D-4'-Phosphopantothenate + ATP + L-Cysteine → N-((R)-4-Phosphopantothenoyl)-L-cysteine + AMP + H+ + Diphosphate in the cytosol. 4'-Phosphopantothenate:L-cysteine ligase (EC 6.3.2.5), encoded by k141_39_313.
Subsystem: CoA Biosynthesis

- Alpha-D-Ribose 5-phosphate + Uracil → H2O + Pseudouridine 5 phosphate in the cytosol. Pseudouridylate synthase, encoded by k141_61_16.
Subsystem: Translation

- Phosphoenolpyruvate [cytosol] + D-Sorbitol [extracellular space] → Pyruvate [cytosol] + D-Sorbitol 6-phosphate [cytosol]. D-sorbitol transport via PEP:Pyr PTS, encoded by k141_51_62.
Subsystem: PEP-dependent transporter

- D-Fructose 6-phosphate + UDPglucose → H+ + Sucrose 6-phosphate + UDP in the cytosol. Sucrose phosphate synthase (EC 2.4.1.14), encoded by k141_39_69.
Subsystem: Glycogen and sucrose metabolism

- ATP + Thiamin → AMP + H+ + Thiamine diphosphate in the cytosol. Thiamine diphosphokinase (EC 2.7.6.2), no gene assigned.
Subsystem: Thiamine metabolism

- 2-Oxoglutarate + L-Tryptophan ⇌ L-Glutamate + Indolepyruvate in the cytosol. Tryptophan transaminase (EC 2.6.1.27), encoded by k141_22_66 or k141_57_55.
Subsystem: Tryptophan metabolism

- H2O + UDP-N-acetyl-D-glucosamine ⇌ N-Acetyl-D-mannosamine + H+ + UDP in the cytosol. UDP-N-acetyl-D-glucosamine 2-epimerase (Hydrolysis) (EC 3.2.1.183, 5.1.3.14, 5.1.3.7), encoded by k141_61_51 or k141_63_131.
- UDP-N-acetyl-D-glucosamine ⇌ UDP-N-acetyl-D-galactosamine in the cytosol. UDP-N-acetylglucosamine 4-epimerase (EC 5.1.3.2, 5.1.3.7), encoded by k141_43_122 or k141_61_51.
Subsystem: Aminosugar metabolism

- Undecaprenyl-diphospho-N-acetylmuramoyl-L-alanyl-gamma-D-glutamyl-L-lysyl-D-alanyl-D-alanine + UDP-N-acetyl-D-glucosamine → H+ + Undecaprenyl-diphospho-N-acetylmuramoyl-(N-acetylglucosamine)-L-alanyl-gamma-D-glutamyl-L-lysyl-D-alanyl-D-alanine + UDP in the cytosol. UDP-N-acetylglucosamine-N-acetylmuramyl-(pentapeptide)pyrophosphoryl-undecaprenol N-acetylglucosamine transferase (EC 2.4.1.227), encoded by k141_63_188.
Subsystem: Peptidoglycan Metabolism